Propanoate metabolism in Campylobacter jejuni subsp jejuni LMG 9879
Subsystem of AGORA2 Campylobacter jejuni subsp jejuni LMG 9879, a genome-scale metabolic model of Campylobacter jejuni subsp jejuni LMG 9879, version 2.01. It holds 9 reactions and 14 genes.

reaction | equation | compartment | EC | gene rule | PMID
2-Hydroxybutyrate:NAD+ Oxidoreductase | 2-Hydroxybutyrate + Nicotinamide adenine dinucleotide <=> 2-Oxobutanoate + proton + Nicotinamide adenine dinucleotide - reduced | cytosol | 1.1.1.27 | WP_002878551.1 or CJE120_RS08450 | -
ATP:branched-chain-fatty-acid 1-phosphotransferase | ATP + proton + Isobutyrate, 2-Methylpropanoate <=> 2-Methylpropanoyl phosphate + ADP | cytosol | - | WP_002852266.1 | -
2-methylcitrate dehydratase | 2-methylcitrate(3-) => (Z)-but-2-ene-1,2,3-tricarboxylate + Water | cytosol | 4.2.1.79 | WP_002864216.1 | -
3-Oxopropanoate:NADP+ oxidoreductase (decarboxylating, CoA-acetylating) | Coenzyme A + 3-oxopropanoate + Nicotinamide adenine dinucleotide phosphate <=> proton + Malonyl-CoA + Nicotinamide adenine dinucleotide phosphate - reduced | cytosol | - | WP_002868665.1 or CJE120_RS06720 | -
Malonyl CoA pyruvate carboxytransferase | Malonyl-CoA + Pyruvate <=> Acetyl-CoA + Oxaloacetate | cytosol | - | CJE120_RS06325 or WP_002878811.1 | -
S 2 Methyl 3 oxopropanoyl CoA pyruvate carboxyltransferase | (S)-methylmalonyl-CoA(5-) + Pyruvate <=> Oxaloacetate + Propanoyl-CoA | cytosol | - | WP_002878811.1 or CJE120_RS06325 | -
Phosphate acetyltransferase | hydrogenphosphate + Propanoyl-CoA => Coenzyme A + Propanoyl phosphate | cytosol | 2.3.1.8 | WP_002872610.1 or CJE120_RS01920 | -
Propionate kinase | ADP + Propanoyl phosphate <=> ATP + Propionate | cytosol | 2.7.2.1 | CJE120_RS01925 or WP_002873328.1 | -
Acetate Coenzyme A Ligase (ADP-Forming) | ATP + Coenzyme A + Propionate => ADP + hydrogenphosphate + Propanoyl-CoA | cytosol | 6.2.1.13 | (CJE120_RS06070 or WP_002851288.1) and unknown gene | -